A KEGG organism pathway
Organism: Pseudomonas sp. KU43P (Prokaryotes > Bacteria > other Gammaproteobacteria > Pseudomonas)
Projected from a reference pathway through KEGG orthologs, so not all of it need apply to this organism.
Only part of this genome's gene assignments is listed here.

## Reactions
- L-Asparagine => L-Aspartate. L-Asparagine + H2O <=> L-Aspartate + Ammonia (R00485, EC 3.5.1.1). Catalysed by L-asparaginase: ansA (KU43P_47870).
- Glycine <=> L-Serine. 5,10-Methylenetetrahydrofolate + Glycine + H2O <=> Tetrahydrofolate + L-Serine (R00945, EC 2.1.2.1). Catalysed by glycine hydroxymethyltransferase: glyA2_1 (KU43P_07110), glyA2_2 (KU43P_49600).

Name of this pathway: Cyanoamino acid metabolism - Pseudomonas sp. KU43P
KEGG pathway pskp00460
Class: Metabolism > Metabolism of other amino acids
